Path2Models BMID000000141862: Fatty acid elongation
Organism: Bacillus thuringiensis subsp. konkukian (strain 97-27)
25 reactions and 12 genes.
The model assigns no subsystems; reactions are grouped by the KEGG pathway of their KEGG reaction, so a group may be only a fragment of its pathway. Arrows are two-way because the pipeline did not curate directions.

1. butanoyl-CoA:acetyl-CoA C-butanoyltransferase, EC 2.3.1.155, 2.3.1.16, 2.3.1.9
   CoA + 3-oxohexanoyl-CoA <-> acetyl-CoA(4-) + butanoyl-CoA  (intracellular)
   Genes: BT9727_3379 or BT9727_3765 or BT9727_5028 or BT9727_4718
   KEGG R01177

2. Hexanoyl-CoA:acetyl-CoA C-acyltransferase, EC 2.3.1.155, 2.3.1.16, 2.3.1.9
   CoA + 3-oxooctanoyl-CoA <-> acetyl-CoA(4-) + hexanoyl-CoA  (intracellular)
   Genes: BT9727_4718
   KEGG R04747

3. Octanoyl-CoA:acetyl-CoA C-acyltransferase, EC 2.3.1.155, 2.3.1.16, 2.3.1.9
   CoA + 3-oxodecanoyl-CoA <-> acetyl-CoA(4-) + octanoyl-CoA(4-)  (intracellular)
   Genes: BT9727_4718
   KEGG R03778

4. Decanoyl-CoA:acetyl-CoA C-acyltransferase, EC 2.3.1.155, 2.3.1.16, 2.3.1.9
   CoA + 3-oxolauroyl-CoA <-> acetyl-CoA(4-) + decanoyl-CoA  (intracellular)
   Genes: BT9727_4718
   KEGG R04742

5. Lauroyl-CoA:acetyl-CoA C-acyltransferase, EC 2.3.1.155, 2.3.1.16, 2.3.1.9
   CoA + 3-oxotetradecanoyl-CoA <-> acetyl-CoA(4-) + lauroyl-CoA(4-)  (intracellular)
   Genes: BT9727_4718
   KEGG R03858

6. myristoyl-CoA:acetylCoA C-myristoyltransferase, EC 2.3.1.155, 2.3.1.16, 2.3.1.9
   CoA + 3-oxopalmitoyl-CoA(4-) <-> acetyl-CoA(4-) + myristoyl-CoA(4-)  (intracellular)
   Genes: BT9727_4718
   KEGG R03991

7. trans-Tetradec-2-enoyl-CoA reductase, EC 1.3.1.38, 1.3.1.8
   H(+) + NADPH + trans-tetradec-2-enoyl-CoA <-> myristoyl-CoA(4-) + NADP(+)  (intracellular)
   Genes: BT9727_2128 or BT9727_2327 or BT9727_4717
   KEGG R03989

8. hexadecanoyl-CoA:NADP+ trans-2-oxidoreductase, EC 1.3.1.38, 1.3.1.8
   H(+) + (E)-hexadec-2-enoyl-CoA + NADPH <-> NADP(+) + palmitoyl-CoA  (intracellular)
   Genes: BT9727_2128 or BT9727_2327 or BT9727_4717
   KEGG R01278

9. trans-Dodec-2-enoyl-CoA reductase, EC 1.3.1.38, 1.3.1.8
   H(+) + NADPH + trans-dodec-2-enoyl-CoA(4-) <-> lauroyl-CoA(4-) + NADP(+)  (intracellular)
   Genes: BT9727_2128 or BT9727_2327 or BT9727_4717
   KEGG R03856

10. trans-Dec-2-enoyl-CoA reductase, EC 1.3.1.38, 1.3.1.8
   H(+) + trans-dec-2-enoyl-CoA + NADPH <-> decanoyl-CoA + NADP(+)  (intracellular)
   Genes: BT9727_2128 or BT9727_2327 or BT9727_4717
   KEGG R04753

11. trans-Oct-2-enoyl-CoA reductase, EC 1.3.1.38, 1.3.1.8
   H(+) + NADPH + trans-oct-2-enoyl-CoA <-> octanoyl-CoA(4-) + NADP(+)  (intracellular)
   Genes: BT9727_2128 or BT9727_2327 or BT9727_4717
   KEGG R03776

12. trans-Hex-2-enoyl-CoA reductase, EC 1.3.1.38, 1.3.1.8
   H(+) + NADPH + trans-hex-2-enoyl-CoA <-> NADP(+) + hexanoyl-CoA  (intracellular)
   Genes: BT9727_2128 or BT9727_2327 or BT9727_4717 or BT9727_5026
   KEGG R06985

13. Palmitoyl-CoA hydrolase, EC 3.1.2.2, 3.1.2.22
   H2O + palmitoyl-CoA <-> H(+) + palmitate + CoA  (intracellular)
   Genes: BT9727_1003 or BT9727_4261
   KEGG R01274

14. (S)-hydroxyhexanoyl-CoA:NAD+ oxidoreductase, EC 1.1.1.211, 1.1.1.35
   H(+) + NADH(2-) + 3-oxohexanoyl-CoA <-> (S)-3-hydroxyhexanoyl-CoA + NAD(+)  (intracellular)
   Genes: BT9727_4719
   KEGG R04748

15. (S)-Hydroxyhexanoyl-CoA hydro-lyase, EC 4.2.1.-, 4.2.1.17, 4.2.1.74
   H2O + trans-hex-2-enoyl-CoA <-> (S)-3-hydroxyhexanoyl-CoA  (intracellular)
   Genes: BT9727_4259
   KEGG R04749

16. (S)-hydroxyoctanoyl-CoA:NAD+ oxidoreductase, EC 1.1.1.211, 1.1.1.35
   H(+) + NADH(2-) + 3-oxooctanoyl-CoA <-> (S)-3-hydroxyoctanoyl-CoA + NAD(+)  (intracellular)
   Genes: BT9727_4719
   KEGG R04745

17. (S)-Hydroxyoctanoyl-CoA hydro-lyase, EC 4.2.1.17, 4.2.1.74
   H2O + trans-oct-2-enoyl-CoA <-> (S)-3-hydroxyoctanoyl-CoA  (intracellular)
   Genes: BT9727_4259
   KEGG R04746

18. (S)-hydroxydecanoyl-CoA:NAD+ oxidoreductase, EC 1.1.1.211, 1.1.1.35
   H(+) + NADH(2-) + 3-oxodecanoyl-CoA <-> (S)-3-hydroxydecanoyl-CoA + NAD(+)  (intracellular)
   Genes: BT9727_4719
   KEGG R04743

19. (S)-Hydroxydecanoyl-CoA hydro-lyase, EC 4.2.1.17, 4.2.1.74
   H2O + trans-dec-2-enoyl-CoA <-> (S)-3-hydroxydecanoyl-CoA  (intracellular)
   Genes: BT9727_4259
   KEGG R04744

20. (S)-3-hydroxydodecanoyl-CoA:NAD+ oxidoreductase, EC 1.1.1.211, 1.1.1.35
   H(+) + NADH(2-) + 3-oxolauroyl-CoA <-> (S)-3-hydroxylauroyl-CoA + NAD(+)  (intracellular)
   Genes: BT9727_4719
   KEGG R04741

21. (S)-3-Hydroxydodecanoyl-CoA hydro-lyase, EC 4.2.1.17, 4.2.1.74
   H2O + trans-dodec-2-enoyl-CoA(4-) <-> (S)-3-hydroxylauroyl-CoA  (intracellular)
   Genes: BT9727_4259
   KEGG R04170

22. (S)-3-Hydroxytetradecanoyl-CoA:NAD+ oxidoreductase, EC 1.1.1.211, 1.1.1.35
   H(+) + NADH(2-) + 3-oxotetradecanoyl-CoA <-> (S)-3-hydroxytetradecanoyl-CoA + NAD(+)  (intracellular)
   Genes: BT9727_4719
   KEGG R04739

23. (S)-3-Hydroxytetradecanoyl-CoA hydro-lyase, EC 4.2.1.17, 4.2.1.74
   H2O + trans-tetradec-2-enoyl-CoA <-> (S)-3-hydroxytetradecanoyl-CoA  (intracellular)
   Genes: BT9727_4259
   KEGG R04740

24. (S)-3-Hydroxyhexadecanoyl-CoA:NAD+ oxidoreductase, EC 1.1.1.211, 1.1.1.35
   H(+) + NADH(2-) + 3-oxopalmitoyl-CoA(4-) <-> NAD(+) + (S)-3-hydroxypalmitoyl-CoA  (intracellular)
   Genes: BT9727_4719
   KEGG R04737

25. (S)-3-Hydroxyhexadecanoyl-CoA hydro-lyase, EC 4.2.1.17, 4.2.1.74
   H2O + (E)-hexadec-2-enoyl-CoA <-> (S)-3-hydroxypalmitoyl-CoA  (intracellular)
   Genes: BT9727_4259
   KEGG R04738